One subsystem of Methanococcus_maripaludis_S2_SEED_model (marichards/methanococcus), a genome-scale metabolic model of Methanococcus maripaludis S2: 8 reactions and 11 genes.
The model file names no subsystems; reactions are grouped by the subsystem or pathway that their identifiers have in BiGG, VMH, KEGG or MetaCyc, so a group may be only a fragment of its pathway.

1. L-Citrulline:L-aspartate ligase (AMP-forming), EC 6.3.4.5
   ATP + L-Aspartate + Citrulline <-> AMP + L-Argininosuccinate + PPi  (cytosol)
   Genes: fig|267377.1.peg.73

2. N-(L-Argininosuccinate) arginie-lyase, EC 4.3.2.1
   L-Argininosuccinate <-> Fumarate + L-Arginine  (cytosol)
   Genes: fig|267377.1.peg.13

3. L-Alanine:NAD+ oxidoreductase (deaminating), EC 1.4.1.1
   H2O + NAD + L-Alanine <-> H+ + Pyruvate + NH3 + NADH  (cytosol)
   Genes: fig|267377.1.peg.1513

4. L-Glutamate:ammonia ligase (ADP-forming), EC 6.3.1.2
   ATP + NH3 + L-Glutamate -> H+ + Phosphate + L-Glutamine + ADP  (cytosol)
   Genes: fig|267377.1.peg.1206

5. L-Glutamine:D-fructose-6-phosphate aminotransferase (hexose, EC 2.6.1.16
   D-fructose-6-phosphate + L-Glutamine <-> L-Glutamate + D-Glucosamine phosphate  (cytosol)
   Genes: fig|267377.1.peg.1680

6. L-Aspartate:2-oxoglutarate aminotransferase, EC 2.6.1.1
   L-Aspartate + 2-Oxoglutarate <-> Oxaloacetate + L-Glutamate  (cytosol)
   Genes: fig|267377.1.peg.1216 or fig|267377.1.peg.1396 or fig|267377.1.peg.1072

7. L-Glutamate:NADP+ oxidoreductase (transaminating), EC 1.4.1.13
   NADP + 2 L-Glutamate <-> H+ + 2-Oxoglutarate + L-Glutamine + NADPH  (cytosol)
   Genes: (fig|267377.1.peg.81 or fig|267377.1.peg.496) and unknown gene

8. L-aspartate:L-glutamine amido-ligase (AMP-forming), EC 6.3.5.4
   ATP + H2O + L-Aspartate + L-Glutamine -> AMP + L-Asparagine + PPi + L-Glutamate  (cytosol)
   Genes: fig|267377.1.peg.918

Subsystem: Alanine, aspartate and glutamate metabolism